Pathway: Biosynthesis of secondary metabolites - Aquicella lusitana (part 1 of 2)
KEGG pathway alg01110
Organism: Aquicella lusitana (Prokaryotes > Bacteria > other Gammaproteobacteria > Aquicella)
The steps and any description are KEGG's general ones. This genome's genes are matched to them by orthology.
Class: Pathway map

## Heme biosynthesis, plants and bacteria, glutamate => heme (module M00121, complete in this genome)
Step 1: L-Glutamate <=> L-Glutamyl-tRNA(Glu). tRNA(Glu) + L-Glutamate + ATP <=> L-Glutamyl-tRNA(Glu) + Diphosphate + AMP (R05578, EC 6.1.1.17). Catalysed by glutamyl-tRNA synthetase: gltX_1 (AQULUS_04960).
Step 2: L-Glutamyl-tRNA(Glu) <=> (S)-4-Amino-5-oxopentanoate. L-Glutamyl-tRNA(Glu) + NADPH + H+ <=> (S)-4-Amino-5-oxopentanoate + tRNA(Glu) + NADP+ (R04109, EC 1.2.1.70). Catalysed by glutamyl-tRNA reductase: hemA (AQULUS_17810).
Step 3: (S)-4-Amino-5-oxopentanoate <=> 5-Aminolevulinate. 5-Aminolevulinate <=> (S)-4-Amino-5-oxopentanoate (R02272, EC 5.4.3.8). Catalysed by glutamate-1-semialdehyde 2,1-aminomutase: hemL (AQULUS_17100).
Step 4: 5-Aminolevulinate <=> Porphobilinogen. 2 5-Aminolevulinate <=> Porphobilinogen + 2 H2O (R00036, EC 4.2.1.24). Catalysed by porphobilinogen synthase: hemB (AQULUS_17510).
Step 5: Porphobilinogen <=> Hydroxymethylbilane. 4 Porphobilinogen + H2O <=> Hydroxymethylbilane + 4 Ammonia (R00084, EC 2.5.1.61). Catalysed by hydroxymethylbilane synthase: hemC (AQULUS_00920).
Step 6: Hydroxymethylbilane <=> Uroporphyrinogen III. Hydroxymethylbilane <=> Uroporphyrinogen III + H2O (R03165, EC 4.2.1.75). Catalysed by uroporphyrinogen-III synthase: hemD (AQULUS_00930).
Step 7: Uroporphyrinogen III <=> Coproporphyrinogen III. Uroporphyrinogen III <=> Coproporphyrinogen III + 4 CO2 (R03197, EC 4.1.1.37). Catalysed by uroporphyrinogen decarboxylase: hemE (AQULUS_03590).
Step 8: Coproporphyrinogen III <=> Protoporphyrinogen IX. Coproporphyrinogen III + Oxygen <=> Protoporphyrinogen IX + 2 CO2 + 2 H2O (R03220, EC 1.3.3.3). Catalysed by coproporphyrinogen III oxidase: hemF (AQULUS_11740).
Step 9: Protoporphyrinogen IX => Protoporphyrin. Protoporphyrinogen IX + 3 Acceptor <=> Protoporphyrin + 3 Reduced acceptor (R12605, EC 1.3.99.-). Catalysed by protoporphyrinogen IX oxidase: AQULUS_17070.
Step 10: Protoporphyrin <=> Heme. Protoporphyrin + Fe2+ <=> Heme + 2 H+ (R00310, EC 4.98.1.1). Catalysed by protoporphyrin/coproporphyrin ferrochelatase: hemH (AQULUS_08280).

## dTDP-L-Rha biosynthesis, Glc-1P => dTDP-L-Rha (module M00793, complete in this genome)
Step 1: D-Glucose 1-phosphate <=> dTDP-glucose. dTTP + D-Glucose 1-phosphate <=> Diphosphate + dTDP-glucose (R02328, EC 2.7.7.24). Catalysed by glucose-1-phosphate thymidylyltransferase: rmlA1 (AQULUS_07190).
Step 2: dTDP-glucose <=> dTDP-4-oxo-6-deoxy-D-glucose. dTDP-glucose <=> dTDP-4-oxo-6-deoxy-D-glucose + H2O (R06513, EC 4.2.1.46). Catalysed by dTDP-glucose 4,6-dehydratase: rmlB (AQULUS_05810), rffG (AQULUS_07160).
Step 3: dTDP-4-oxo-6-deoxy-D-glucose <=> dTDP-4-dehydro-beta-L-rhamnose (R06514, EC 5.1.3.13). Catalysed by dTDP-4-dehydrorhamnose 3,5-epimerase: rfbC_1 (AQULUS_05560), rfbC_2 (AQULUS_07180).
Step 4: dTDP-4-dehydro-beta-L-rhamnose <=> dTDP-L-rhamnose. dTDP-L-rhamnose + NADP+ <=> dTDP-4-dehydro-beta-L-rhamnose + NADPH + H+ (R02777, EC 1.1.1.133). Catalysed by dTDP-4-dehydrorhamnose reductase: rmlD_1 (AQULUS_05420), rmlD_2 (AQULUS_07170).

## C10-C20 isoprenoid biosynthesis, bacteria (module M00364, complete in this genome)
Step 1: Dimethylallyl diphosphate + Isopentenyl diphosphate <=> Geranyl diphosphate. Dimethylallyl diphosphate + Isopentenyl diphosphate <=> Diphosphate + Geranyl diphosphate (R01658, EC 2.5.1.1). Catalysed by farnesyl diphosphate synthase: ispA (AQULUS_04840).
Step 2: Geranyl diphosphate + Isopentenyl diphosphate <=> trans,trans-Farnesyl diphosphate. Geranyl diphosphate + Isopentenyl diphosphate <=> Diphosphate + trans,trans-Farnesyl diphosphate (R02003, EC 2.5.1.10). Catalysed by farnesyl diphosphate synthase: ispA.
Step 3: trans,trans-Farnesyl diphosphate + Isopentenyl diphosphate <=> Geranylgeranyl diphosphate. Reaction R02061. No gene is listed for this step.

## Riboflavin biosynthesis, plants and bacteria, GTP => riboflavin/FMN/FAD (module M00125, partly present)
Step 1: GTP <=> 2,5-Diamino-6-(5-phospho-D-ribosylamino)pyrimidin-4(3H)-one. GTP + 4 H2O <=> Formate + 2,5-Diamino-6-(5-phospho-D-ribosylamino)pyrimidin-4(3H)-one + 2 Orthophosphate (R00425, EC 3.5.4.25). Catalysed by 3,4-dihydroxy 2-butanone 4-phosphate synthase / GTP cyclohydrolase II: ribBA (AQULUS_21210).
Step 2: 2,5-Diamino-6-(5-phospho-D-ribosylamino)pyrimidin-4(3H)-one <=> 5-Amino-6-(5'-phosphoribosylamino)uracil. 2,5-Diamino-6-(5-phospho-D-ribosylamino)pyrimidin-4(3H)-one + H2O <=> 5-Amino-6-(5'-phosphoribosylamino)uracil + Ammonia (R03459, EC 3.5.4.26). Catalysed by diaminohydroxyphosphoribosylaminopyrimidine deaminase / 5-amino-6-(5-phosphoribosylamino)uracil reductase: ribD (AQULUS_21230).
Step 3: 5-Amino-6-(5'-phosphoribosylamino)uracil <=> 5-Amino-6-(5'-phospho-D-ribitylamino)uracil. 5-Amino-6-(5'-phospho-D-ribitylamino)uracil + NADP+ <=> 5-Amino-6-(5'-phosphoribosylamino)uracil + NADPH + H+ (R03458, EC 1.1.1.193). Catalysed by diaminohydroxyphosphoribosylaminopyrimidine deaminase / 5-amino-6-(5-phosphoribosylamino)uracil reductase: ribD.
Step 4: 5-Amino-6-(5'-phospho-D-ribitylamino)uracil <=> 5-Amino-6-(1-D-ribitylamino)uracil. Reaction R07280. No gene is listed for this step.
Step 5: New starting compound: D-Ribulose 5-phosphate <=> L-3,4-Dihydroxybutan-2-one 4-phosphate. D-Ribulose 5-phosphate <=> L-3,4-Dihydroxybutan-2-one 4-phosphate + Formate (R07281, EC 4.1.99.12). Catalysed by 3,4-dihydroxy 2-butanone 4-phosphate synthase / GTP cyclohydrolase II: ribBA.
Step 6: 5-Amino-6-(1-D-ribitylamino)uracil + L-3,4-Dihydroxybutan-2-one 4-phosphate <=> 6,7-Dimethyl-8-(D-ribityl)lumazine. 5-Amino-6-(1-D-ribitylamino)uracil + L-3,4-Dihydroxybutan-2-one 4-phosphate <=> 6,7-Dimethyl-8-(D-ribityl)lumazine + 2 H2O + Orthophosphate (R04457, EC 2.5.1.78). Catalysed by 6,7-dimethyl-8-ribityllumazine synthase: ribH (AQULUS_21200).
Step 7: 6,7-Dimethyl-8-(D-ribityl)lumazine <=> Riboflavin. 2 6,7-Dimethyl-8-(D-ribityl)lumazine <=> Riboflavin + 5-Amino-6-(1-D-ribitylamino)uracil (R00066, EC 2.5.1.9). Catalysed by riboflavin synthase: ribE (AQULUS_21220).
Step 8: Riboflavin <=> FMN. ATP + Riboflavin <=> ADP + FMN (R00549, EC 2.7.1.26). Catalysed by riboflavin kinase / FMN adenylyltransferase: ribF (AQULUS_07920).
Step 9: FMN <=> FAD. ATP + FMN <=> Diphosphate + FAD (R00161, EC 2.7.7.2). Catalysed by riboflavin kinase / FMN adenylyltransferase: ribF.

## Lysine biosynthesis, DAP aminotransferase pathway, aspartate => lysine (module M00527, partly present)
Step 1: L-Aspartate <=> 4-Phospho-L-aspartate. ATP + L-Aspartate <=> ADP + 4-Phospho-L-aspartate (R00480, EC 2.7.2.4). Catalysed by aspartate kinase: AQULUS_07820.
Step 2: 4-Phospho-L-aspartate <=> L-Aspartate 4-semialdehyde. L-Aspartate 4-semialdehyde + Orthophosphate + NADP+ <=> 4-Phospho-L-aspartate + NADPH + H+ (R02291, EC 1.2.1.11). Catalysed by aspartate-semialdehyde dehydrogenase: asd2 (AQULUS_10680).
Step 3: L-Aspartate 4-semialdehyde <=> (2S,4S)-4-Hydroxy-2,3,4,5-tetrahydrodipicolinate. L-Aspartate 4-semialdehyde + Pyruvate <=> (2S,4S)-4-Hydroxy-2,3,4,5-tetrahydrodipicolinate + H2O (R10147, EC 4.3.3.7). Catalysed by 4-hydroxy-tetrahydrodipicolinate synthase: dapA (AQULUS_07370).
Step 4: (2S,4S)-4-Hydroxy-2,3,4,5-tetrahydrodipicolinate <=> 2,3,4,5-Tetrahydrodipicolinate. 2,3,4,5-Tetrahydrodipicolinate + NAD+ + H2O <=> (2S,4S)-4-Hydroxy-2,3,4,5-tetrahydrodipicolinate + NADH + H+ (R04198, EC 1.17.1.8). Catalysed by 4-hydroxy-tetrahydrodipicolinate reductase: dapB (AQULUS_18020). Alternatively: 2,3,4,5-Tetrahydrodipicolinate + NADP+ + H2O <=> (2S,4S)-4-Hydroxy-2,3,4,5-tetrahydrodipicolinate + NADPH + H+ (R04199, EC 1.17.1.8). Catalysed by 4-hydroxy-tetrahydrodipicolinate reductase: dapB.
Step 5: 2,3,4,5-Tetrahydrodipicolinate <=> LL-2,6-Diaminoheptanedioate. Reaction R07613. No gene is listed for this step.
Step 6: LL-2,6-Diaminoheptanedioate <=> meso-2,6-Diaminoheptanedioate (R02735, EC 5.1.1.7). Catalysed by diaminopimelate epimerase: dapF (AQULUS_19590).
Step 7: meso-2,6-Diaminoheptanedioate <=> L-Lysine. meso-2,6-Diaminoheptanedioate <=> L-Lysine + CO2 (R00451, EC 4.1.1.20). Catalysed by diaminopimelate decarboxylase: lysA (AQULUS_22590).

## Ubiquinone biosynthesis, prokaryotes, chorismate (+ polyprenyl-PP) => ubiquinol (module M00117, partly present)
Step 1: Chorismate <=> 4-Hydroxybenzoate. Reaction R01302. No gene is listed for this step.
Step 2: 4-Hydroxybenzoate + all-trans-Polyprenyl diphosphate <=> 4-Hydroxy-3-polyprenylbenzoate. all-trans-Polyprenyl diphosphate + 4-Hydroxybenzoate <=> 4-Hydroxy-3-polyprenylbenzoate + Diphosphate (R05000, EC 2.5.1.39). Catalysed by 4-hydroxybenzoate polyprenyltransferase: ubiA (AQULUS_17490).
Step 3: 4-Hydroxy-3-polyprenylbenzoate <=> 2-Polyprenylphenol. Reaction R04985. No gene is listed for this step.
Step 4: 2-Polyprenylphenol <=> 2-Polyprenyl-6-hydroxyphenol. 2-Polyprenylphenol + NADPH + H+ + Oxygen <=> 2-Polyprenyl-6-hydroxyphenol + NADP+ + H2O (R08768, EC 1.14.13.240). Catalysed by 2-polyprenylphenol 6-hydroxylase: ubiI (AQULUS_01850).
Step 5: 2-Polyprenyl-6-hydroxyphenol <=> 2-Polyprenyl-6-methoxyphenol. 2-Polyprenyl-6-hydroxyphenol + S-Adenosyl-L-methionine <=> 2-Polyprenyl-6-methoxyphenol + S-Adenosyl-L-homocysteine (R08769, EC 2.1.1.222). Catalysed by 2-polyprenyl-6-hydroxyphenyl methylase / 3-demethylubiquinone-9 3-methyltransferase: ubiG (AQULUS_09620).
Step 6: 2-Polyprenyl-6-methoxyphenol <=> 2-Methoxy-6-all-trans-polyprenyl-1,4-benzoquinol. 2-Polyprenyl-6-methoxyphenol + Oxygen <=> 2-Methoxy-6-all-trans-polyprenyl-1,4-benzoquinol + H2O (R12658, EC 1.14.13.-). Catalysed by 2-octaprenyl-6-methoxyphenol hydroxylase: ubiH (AQULUS_19290).
Step 7: 2-Methoxy-6-all-trans-polyprenyl-1,4-benzoquinol <=> 5-Methoxy-2-methyl-3-(all-trans-polyprenyl)benzene-1,4-diol. S-Adenosyl-L-methionine + 2-Methoxy-6-all-trans-polyprenyl-1,4-benzoquinol <=> S-Adenosyl-L-homocysteine + 5-Methoxy-2-methyl-3-(all-trans-polyprenyl)benzene-1,4-diol (R09737, EC 2.1.1.201). Catalysed by demethylmenaquinone methyltransferase / 2-methoxy-6-polyprenyl-1,4-benzoquinol methylase: ubiE_2 (AQULUS_19440).
Step 8: 5-Methoxy-2-methyl-3-(all-trans-polyprenyl)benzene-1,4-diol <=> 3-Demethylubiquinol. 5-Methoxy-2-methyl-3-(all-trans-polyprenyl)benzene-1,4-diol + Reduced acceptor + Oxygen <=> 3-Demethylubiquinol + Acceptor + H2O (R12067, EC 1.14.99.60). Catalysed by 3-demethoxyubiquinol 3-hydroxylase: coq7 (AQULUS_00170).
Step 9: 3-Demethylubiquinol <=> Ubiquinol. S-Adenosyl-L-methionine + 3-Demethylubiquinol <=> S-Adenosyl-L-homocysteine + Ubiquinol (R12657, EC 2.1.1.64). Catalysed by 2-polyprenyl-6-hydroxyphenyl methylase / 3-demethylubiquinone-9 3-methyltransferase: ubiG.

## C5 isoprenoid biosynthesis, mevalonate pathway (module M00095, partly present)
Step 1: Acetyl-CoA <=> Acetoacetyl-CoA. 2 Acetyl-CoA <=> CoA + Acetoacetyl-CoA (R00238, EC 2.3.1.9). Catalysed by acetyl-CoA C-acetyltransferase: fadI (AQULUS_10180), thlA_1 (AQULUS_10910), thlA_2 (AQULUS_22860).
Step 2: Acetoacetyl-CoA + Acetyl-CoA <=> (S)-3-Hydroxy-3-methylglutaryl-CoA. (S)-3-Hydroxy-3-methylglutaryl-CoA + CoA <=> Acetyl-CoA + H2O + Acetoacetyl-CoA (R01978, EC 2.3.3.10). Catalysed by hydroxymethylglutaryl-CoA synthase: mvaS (AQULUS_04680).
Step 3: (S)-3-Hydroxy-3-methylglutaryl-CoA <=> (R)-Mevalonate. (R)-Mevalonate + CoA + 2 NADP+ <=> (S)-3-Hydroxy-3-methylglutaryl-CoA + 2 NADPH + 2 H+ (R02082, EC 1.1.1.34). Catalysed by hydroxymethylglutaryl-CoA reductase (NADPH): AQULUS_04670.
Step 4: (R)-Mevalonate <=> (R)-5-Phosphomevalonate. ATP + (R)-Mevalonate <=> ADP + (R)-5-Phosphomevalonate (R02245, EC 2.7.1.36). Catalysed by mevalonate kinase: hddA (AQULUS_04690), galK (AQULUS_04700).
Step 5: (R)-5-Phosphomevalonate <=> (R)-5-Diphosphomevalonate. Reaction R03245. No gene is listed for this step.
Step 6: (R)-5-Diphosphomevalonate <=> Isopentenyl diphosphate. ATP + (R)-5-Diphosphomevalonate <=> ADP + Orthophosphate + Isopentenyl diphosphate + CO2 (R01121, EC 4.1.1.33). Catalysed by diphosphomevalonate decarboxylase: ispE (AQULUS_04710).
Step 7: Isopentenyl diphosphate <=> Dimethylallyl diphosphate (R01123, EC 5.3.3.2). Catalysed by isopentenyl-diphosphate Delta-isomerase: idi (AQULUS_04660).

## Glyoxylate cycle (module M00012, partly present)
Step 1: Acetyl-CoA + Oxaloacetate <=> Citrate. Citrate + CoA <=> Acetyl-CoA + H2O + Oxaloacetate (R00351, EC 2.3.3.1, 2.3.3.5). Catalysed by citrate synthase: gltA (AQULUS_11590); 2-methylcitrate synthase: prpC (AQULUS_09900).
Step 2: Citrate <=> cis-Aconitate. Citrate <=> cis-Aconitate + H2O (R01325, EC 4.2.1.3). Catalysed by aconitate hydratase: dmdA (AQULUS_01520), acnA (AQULUS_11780).
Step 3: cis-Aconitate <=> Isocitrate. Isocitrate <=> cis-Aconitate + H2O (R01900, EC 4.2.1.3). Catalysed by aconitate hydratase: dmdA, acnA.
Step 4: Isocitrate <=> Glyoxylate. Reaction R00479. No gene is listed for this step.
Step 5: Acetyl-CoA + Glyoxylate => (S)-Malate. Reaction R00472 or R00473 then R10612. No gene is listed for this step.
Step 6: (S)-Malate <=> Oxaloacetate. (S)-Malate + NAD+ <=> Oxaloacetate + NADH + H+ (R00342, EC 1.1.1.37). Catalysed by malate dehydrogenase: mdh (AQULUS_18250).

## Pantothenate biosynthesis, valine/L-aspartate => pantothenate (module M00119, partly present)
Step 1: L-Valine <=> 3-Methyl-2-oxobutanoic acid. Reaction R01214. No gene is listed for this step.
Step 2: 3-Methyl-2-oxobutanoic acid <=> 2-Dehydropantoate. 5,10-Methylenetetrahydrofolate + 3-Methyl-2-oxobutanoic acid + H2O <=> Tetrahydrofolate + 2-Dehydropantoate (R01226, EC 2.1.2.11). Catalysed by 3-methyl-2-oxobutanoate hydroxymethyltransferase: panB (AQULUS_06040).
Step 3: 2-Dehydropantoate <=> (R)-Pantoate. (R)-Pantoate + NADP+ <=> 2-Dehydropantoate + NADPH + H+ (R02472, EC 1.1.1.169). Catalysed by 2-dehydropantoate 2-reductase: AQULUS_06030.
Step 4: New starting compound: L-Aspartate <=> beta-Alanine. L-Aspartate <=> beta-Alanine + CO2 (R00489, EC 4.1.1.11). Catalysed by aspartate 1-decarboxylase: panD (AQULUS_06060).
Step 5: (R)-Pantoate + beta-Alanine <=> Pantothenate. ATP + (R)-Pantoate + beta-Alanine <=> AMP + Diphosphate + Pantothenate (R02473, EC 6.3.2.1). Catalysed by pantoate--beta-alanine ligase: panC (AQULUS_06050).

## Further reactions
1,4-Dihydroxy-2-naphthoyl-CoA <=> 1,4-Dihydroxy-2-naphthoate. 1,4-Dihydroxy-2-naphthoyl-CoA + H2O <=> 1,4-Dihydroxy-2-naphthoate + CoA (R07262, EC 3.1.2.28). Catalysed by 1,4-dihydroxy-2-naphthoyl-CoA hydrolase: AQULUS_03260.
Pyruvate <=> (S)-2-Acetolactate. (S)-2-Acetolactate + CO2 <=> 2 Pyruvate (R00226, EC 2.2.1.6). Catalysed by acetolactate synthase I/II/III large subunit: ilvB (AQULUS_13910), gcl (AQULUS_23500).
2-Oxobutanoate <=> (S)-2-Aceto-2-hydroxybutanoate. Pyruvate + 2-Oxobutanoate <=> (S)-2-Aceto-2-hydroxybutanoate + CO2 (R08648, EC 2.2.1.6). Catalysed by acetolactate synthase I/II/III large subunit: ilvB, gcl.
3-(Imidazol-4-yl)-2-oxopropyl phosphate <=> L-Histidinol phosphate. L-Histidinol phosphate + 2-Oxoglutarate <=> 3-(Imidazol-4-yl)-2-oxopropyl phosphate + L-Glutamate (R03243, EC 2.6.1.9). Catalysed by histidinol-phosphate aminotransferase: hisC2 (AQULUS_22240).
Glycine <=> L-Serine. 5,10-Methylenetetrahydrofolate + Glycine + H2O <=> Tetrahydrofolate + L-Serine (R00945, EC 2.1.2.1). Catalysed by glycine hydroxymethyltransferase: glyA2 (AQULUS_04630).
Glycine <=> Ammonia. Glycine + Tetrahydrofolate + NAD+ <=> 5,10-Methylenetetrahydrofolate + Ammonia + CO2 + NADH + H+ (R01221, EC 1.4.1.27). Catalysed by glycine cleavage system P protein (glycine dehydrogenase) subunit 1: gcvPA (AQULUS_01890); glycine cleavage system P protein (glycine dehydrogenase) subunit 2: gcvPB (AQULUS_01900); dihydrolipoyl dehydrogenase: lpdA (AQULUS_15060); glycine cleavage system T protein (aminomethyltransferase): gcvT (AQULUS_01870); glycine cleavage system H protein: gcvH (AQULUS_01880).
Demethylmenaquinol <=> Menaquinol. Demethylmenaquinol + S-Adenosyl-L-methionine <=> Menaquinol + S-Adenosyl-L-homocysteine (R09736, EC 2.1.1.163). Catalysed by demethylmenaquinone methyltransferase / 2-methoxy-6-polyprenyl-1,4-benzoquinol methylase: ubiE_2.
D-Fructose 6-phosphate <=> D-Mannose 6-phosphate. D-Mannose 6-phosphate <=> D-Fructose 6-phosphate (R00772, EC 5.3.1.8). Catalysed by mannose-1-phosphate guanylyltransferase / mannose-6-phosphate isomerase: algA (AQULUS_05870).
D-Mannose 6-phosphate <=> D-Mannose 1-phosphate (R01818, EC 5.4.2.8). Catalysed by phosphomannomutase / phosphoglucomutase: algC (AQULUS_01840).
D-Mannose 1-phosphate <=> GDP-mannose. GTP + D-Mannose 1-phosphate <=> Diphosphate + GDP-mannose (R00885, EC 2.7.7.13). Catalysed by mannose-1-phosphate guanylyltransferase / mannose-6-phosphate isomerase: algA.
Uroporphyrinogen III <=> Precorrin 2. 2 S-Adenosyl-L-methionine + Uroporphyrinogen III <=> 2 S-Adenosyl-L-homocysteine + Precorrin 2 (R03194, EC 2.1.1.107). Catalysed by uroporphyrin-III C-methyltransferase: hemX (AQULUS_00940).
Anthraniloyl-CoA <=> 2-Methylquinolin-4-ol. Anthraniloyl-CoA + 2 Malonyl-CoA <=> 2-Methylquinolin-4-ol + 3 CO2 + 3 CoA (R12049, EC 2.3.1.-). Catalysed by acyl carrier protein: acpP (AQULUS_11290).
L-Methionine <=> S-Adenosyl-L-methionine. Orthophosphate + Diphosphate + S-Adenosyl-L-methionine <=> ATP + L-Methionine + H2O (R00177, EC 2.5.1.6). Catalysed by S-adenosylmethionine synthetase: metK_1 (AQULUS_05830), metK_2 (AQULUS_19030).
Shikimate <=> Shikimate 3-phosphate. ATP + Shikimate <=> ADP + Shikimate 3-phosphate (R02412, EC 2.7.1.71). Catalysed by shikimate kinase: aroK_1 (AQULUS_16410), aroK_2 (AQULUS_17410).
Shikimate 3-phosphate <=> 5-O-(1-Carboxyvinyl)-3-phosphoshikimate. Phosphoenolpyruvate + Shikimate 3-phosphate <=> Orthophosphate + 5-O-(1-Carboxyvinyl)-3-phosphoshikimate (R03460, EC 2.5.1.19). Catalysed by 3-phosphoshikimate 1-carboxyvinyltransferase: aroA (AQULUS_18660).
Ammonia <=> L-Glutamine. ATP + L-Glutamate + Ammonia <=> ADP + Orthophosphate + L-Glutamine (R00253, EC 6.3.1.2). Catalysed by glutamine synthetase: glnA (AQULUS_04230).
L-Glutamine <=> Carbamoyl phosphate. 2 ATP + L-Glutamine + HCO3- + H2O <=> 2 ADP + Orthophosphate + L-Glutamate + Carbamoyl phosphate (R00575, EC 6.3.5.5). Catalysed by carbamoyl-phosphate synthase large subunit: carB (AQULUS_00350); carbamoyl-phosphate synthase small subunit: carA (AQULUS_00340).
Phenylpyruvate <=> L-Phenylalanine. L-Phenylalanine + 2-Oxoglutarate <=> Phenylpyruvate + L-Glutamate (R00694, EC 2.6.1.1, 2.6.1.9). Catalysed by aspartate aminotransferase: AQULUS_09940; histidinol-phosphate aminotransferase: hisC2.
O-Acetyl-L-serine + Hydrogen sulfide <=> L-Cysteine. O-Acetyl-L-serine + Hydrogen sulfide <=> L-Cysteine + Acetate (R00897, EC 2.5.1.47). Catalysed by cysteine synthase: cbs (AQULUS_19790).
L-Glutamate + L-Cysteine => gamma-L-Glutamyl-L-cysteine. ATP + L-Glutamate + L-Cysteine <=> ADP + Orthophosphate + gamma-L-Glutamyl-L-cysteine (R00894, EC 6.3.2.2). Catalysed by glutamate---cysteine ligase: AQULUS_03610.
trans,trans-Farnesyl diphosphate <=> di-trans,poly-cis-Undecaprenyl diphosphate. trans,trans-Farnesyl diphosphate + 8 Isopentenyl diphosphate <=> di-trans,poly-cis-Undecaprenyl diphosphate + 8 Diphosphate (R06447, EC 2.5.1.31). Catalysed by undecaprenyl diphosphate synthase: ispU (AQULUS_14590).
trans,trans-Farnesyl diphosphate <=> all-trans-Octaprenyl diphosphate. trans,trans-Farnesyl diphosphate + 5 Isopentenyl diphosphate <=> all-trans-Octaprenyl diphosphate + 5 Diphosphate (R09248, EC 2.5.1.90). Catalysed by octaprenyl-diphosphate synthase: ispB (AQULUS_07240).
Acyl-carrier protein + Malonyl-CoA <=> Malonyl-[acyl-carrier protein]. Malonyl-CoA + Acyl-carrier protein <=> CoA + Malonyl-[acyl-carrier protein] (R01626, EC 2.3.1.39). Catalysed by [acyl-carrier-protein] S-malonyltransferase: fabD (AQULUS_11310).
Acetyl-CoA <=> Malonyl-CoA. ATP + Acetyl-CoA + HCO3- <=> ADP + Orthophosphate + Malonyl-CoA (R00742, EC 6.4.1.2). Catalysed by acetyl-CoA carboxylase, biotin carboxylase subunit: accC (AQULUS_17550); acetyl-CoA carboxylase carboxyl transferase subunit alpha: accA (AQULUS_12200); acetyl-CoA carboxylase carboxyl transferase subunit beta: accD (AQULUS_10650); acetyl-CoA carboxylase biotin carboxyl carrier protein: accB (AQULUS_17540).
Acetaldehyde <=> Acetate. Acetaldehyde + NAD+ + H2O <=> Acetate + NADH + H+ (R00710, EC 1.2.1.3). Catalysed by aldehyde dehydrogenase (NAD+): mdlD (AQULUS_22910).
Acetate <=> Acetyl-CoA. ATP + Acetate + CoA <=> AMP + Diphosphate + Acetyl-CoA (R00235, EC 6.2.1.1). Catalysed by acetyl-CoA synthetase: acs (AQULUS_20600), acsA (AQULUS_20740).
Malonyl-CoA <=> Dodecanoyl-[acyl-carrier protein]. Malonyl-CoA + Acetyl-CoA <=> Dodecanoyl-[acyl-carrier protein] (R11671). Catalysed by 3-oxoacyl-[acyl-carrier protein] reductase: fabG_1 (AQULUS_11300), fabG_2 (AQULUS_13310); [acyl-carrier-protein] S-malonyltransferase: fabD.
L-Aspartate <=> Oxaloacetate. L-Aspartate + 2-Oxoglutarate <=> Oxaloacetate + L-Glutamate (R00355, EC 2.6.1.1). Catalysed by aspartate aminotransferase: AQULUS_09940.
Oxaloacetate <=> Phosphoenolpyruvate. ATP + Oxaloacetate <=> ADP + Phosphoenolpyruvate + CO2 (R00341, EC 4.1.1.49). Catalysed by phosphoenolpyruvate carboxykinase (ATP): pckA (AQULUS_00300).
Pyruvate <=> Phosphoenolpyruvate. ATP + Pyruvate + H2O <=> AMP + Phosphoenolpyruvate + Orthophosphate (R00199, EC 2.7.9.2). Catalysed by pyruvate, water dikinase: ppsA (AQULUS_21160).
Pyruvate <=> Phosphoenolpyruvate. ATP + Pyruvate <=> ADP + Phosphoenolpyruvate (R00200, EC 2.7.1.40). Catalysed by pyruvate kinase: pykA (AQULUS_01670).
Pyruvate <=> Acetyl-CoA. Pyruvate + CoA + NAD+ <=> Acetyl-CoA + CO2 + NADH + H+ (R00209, EC 1.2.1.104). Catalysed by pyruvate dehydrogenase E1 component: aceE (AQULUS_15080); dihydrolipoyl dehydrogenase: lpdA; pyruvate dehydrogenase E2 component (dihydrolipoyllysine-residue acetyltransferase): aceF (AQULUS_15070).
L-Tyrosine <=> 3-(4-Hydroxyphenyl)pyruvate. L-Tyrosine + 2-Oxoglutarate <=> 3-(4-Hydroxyphenyl)pyruvate + L-Glutamate (R00734, EC 2.6.1.1, 2.6.1.9). Catalysed by aspartate aminotransferase: AQULUS_09940; histidinol-phosphate aminotransferase: hisC2.
Dimethylallyl diphosphate <=> tRNA containing 6-isopentenyladenosine. Dimethylallyl diphosphate + tRNA adenine <=> Diphosphate + tRNA containing 6-isopentenyladenosine (R01122, EC 2.5.1.75). Catalysed by tRNA dimethylallyltransferase: miaA (AQULUS_03120).
Menaquinone <=> Menaquinol. Menaquinone + H+ + NADH <=> Menaquinol + NAD+ (R02964, EC 1.6.5.2). Catalysed by NAD(P)H dehydrogenase (quinone): ywrO (AQULUS_14180); NAD(P)H dehydrogenase (quinone): pnpB (AQULUS_01630), AQULUS_14920.
Phylloquinol <=> Phylloquinone. Phylloquinone + NADH + H+ <=> Phylloquinol + NAD+ (R03816, EC 1.6.5.2). Catalysed by NAD(P)H dehydrogenase (quinone): ywrO; NAD(P)H dehydrogenase (quinone): pnpB, AQULUS_14920.
L-Valine <=> 3-Methyl-2-oxobutanoic acid. L-Valine + H2O + NAD+ <=> 3-Methyl-2-oxobutanoic acid + Ammonia + NADH + H+ (R01434, EC 1.4.1.9). Catalysed by leucine dehydrogenase: ldh_1 (AQULUS_16550), ldh_2 (AQULUS_19950).
L-Isoleucine <=> (S)-3-Methyl-2-oxopentanoic acid. L-Isoleucine + NAD+ + H2O <=> (S)-3-Methyl-2-oxopentanoic acid + Ammonia + NADH + H+ (R02196, EC 1.4.1.9). Catalysed by leucine dehydrogenase: ldh_1, ldh_2.
2-Oxoglutarate <=> Succinyl-CoA. 2-Oxoglutarate + CoA + NAD+ <=> Succinyl-CoA + CO2 + NADH + H+ (R08549, EC 1.2.1.105). Catalysed by 2-oxoglutarate dehydrogenase E1 component: sucA (AQULUS_11540); dihydrolipoyl dehydrogenase: lpdA; 2-oxoglutarate dehydrogenase E2 component (dihydrolipoamide succinyltransferase): sucB (AQULUS_11530).
Uroporphyrinogen I <=> Coproporphyrinogen I. Uroporphyrinogen I <=> Coproporphyrinogen I + 4 CO2 (R04972, EC 4.1.1.37). Catalysed by uroporphyrinogen decarboxylase: hemE.
Heme <=> Heme O. Heme + H2O + trans,trans-Farnesyl diphosphate <=> Heme O + Diphosphate (R07411, EC 2.5.1.141). Catalysed by heme o synthase: cyoE (AQULUS_18880).
